tRNA charging in an organism or community that the file does not name
Subsystem of ModelinRefCondition_mgdg161_c (bgoli/cbmpy-dev), a genome-scale metabolic model of an organism or community that the file does not name. It holds 19 reactions.
The model file names no subsystems; reactions are grouped by the subsystem or pathway that their identifiers have in BiGG, VMH, KEGG or MetaCyc, so a group may be only a fragment of its pathway.

1. Seryl-tRNA synthetase, EC 6.1.1.11
   ATP + L-Serine + tRNA(Ser) => Diphosphate + AMP + L-Seryl-tRNA(Ser)  (cytosol)

2. Threonyl-tRNA synthetase, EC 6.1.1.3
   ATP + L-Threonine + tRNA(Thr) => Diphosphate + AMP + L-Threonyl-tRNA(Thr)  (cytosol)

3. Prolyl-tRNA synthetase, EC 6.1.1.15
   ATP + L-Proline + tRNA(Pro) => Diphosphate + AMP + L-Prolyl-tRNA(Pro)  (cytosol)

4. Tryptophanyl-tRNA synthetase, EC 6.1.1.2
   ATP + L-Tryptophan + tRNA(Trp) => Diphosphate + AMP + L-Tryptophanyl-tRNA(Trp)  (cytosol)

5. Aspartyl-tRNA synthetase, EC 6.1.1.12, 6.1.1.23
   ATP + L-Aspartate + tRNA(Asp) => Diphosphate + AMP + L-Aspartyl-tRNA(Asp)  (cytosol)

6. Alanyl-tRNA synthetase, EC 6.1.1.7
   ATP + L-Alanine + tRNA(Ala) => Diphosphate + AMP + L-Alanyl-tRNA(Ala)  (cytosol)

7. Asparaginyl-tRNA synthetase, EC 6.1.1.22
   ATP + L-Asparagine + tRNA(Asn) => Diphosphate + AMP + L-Asparaginyl-tRNA(Asn)  (cytosol)

8. Arginyl-tRNA synthetase, EC 6.1.1.19
   ATP + L-Arginine + tRNA(Arg) => Diphosphate + AMP + L-Arginyl-tRNA(Arg)  (cytosol)

9. Lysyl-tRNA synthetase, EC 6.1.1.6
   ATP + L-Lysine + tRNA(Lys) => Diphosphate + AMP + L-Lysine-tRNA (Lys)  (cytosol)

10. Isoleucyl-tRNA synthetase, EC 6.1.1.5
   ATP + L-Isoleucine + tRNA(Ile) => Diphosphate + AMP + L-Isoleucyl-tRNA(Ile)  (cytosol)

11. Leucyl-tRNA synthetase, EC 6.1.1.4
   ATP + L-Leucine + tRNA(Leu) => Diphosphate + AMP + L-Leucyl-tRNA(Leu)  (cytosol)

12. Glycyl-tRNA synthetase, EC 6.1.1.14
   ATP + Glycine + tRNA(Gly) => Diphosphate + AMP + Glycyl-tRNA(Gly)  (cytosol)

13. Histidyl-tRNA synthetase, EC 6.1.1.21
   ATP + L-Histidine + tRNA(His) => Diphosphate + AMP + L-Histidyl-tRNA(His)  (cytosol)

14. Cysteinyl-tRNA synthetase, EC 6.1.1.15, 6.1.1.16
   ATP + L-Cysteine + tRNA(Cys) => Diphosphate + AMP + L-Cysteinyl-tRNA(Cys)  (cytosol)

15. Methionyl-tRNA synthetase, EC 6.1.1.10
   ATP + L-Methionine + tRNA(Met) => Diphosphate + AMP + L-Methionyl-tRNA (Met)  (cytosol)

16. Methionyl-tRNA formyltransferase, EC 2.1.2.9
   10-Formyltetrahydrofolate + L-Methionyl-tRNA (Met) => H+ + 5,6,7,8-Tetrahydrofolate + N-Formylmethionyl-tRNA  (cytosol)

17. tyrosyl-tRNA synthetase, EC 6.1.1.1
   ATP + L-Tyrosine + tRNA(Tyr) => Diphosphate + AMP + L-Tyrosyl-tRNA(Tyr)  (cytosol)

18. Valyl-tRNA synthetase, EC 6.1.1.9
   ATP + L-Valine + tRNA(Val) => Diphosphate + AMP + L-Valyl-tRNA(Val)  (cytosol)

19. Phenylalanyl-tRNA synthetase, EC 6.1.1.20
   ATP + L-Phenylalanine + tRNA(Phe) <=> Diphosphate + AMP + L-Phenylalanyl-tRNA(Phe)  (cytosol)